Cell Envelope Biosynthesis in Cereibacter sphaeroides ATCC 17029
Subsystem of Rhodobacter sphaeroides ATCC 17029 (jmcamza/biotech-strains-gems), a genome-scale metabolic model of Cereibacter sphaeroides ATCC 17029. It holds 116 reactions and 46 genes.
The model file names no subsystems; reactions are grouped by the subsystem or pathway that their identifiers have in BiGG, VMH, KEGG or MetaCyc, so a group may be only a fragment of its pathway.

1. 3-oxoacyl-[acyl-carrier-protein] reductase (n-C4:0), EC 1.1.1.100
   Acetoacetyl-ACP + H+ + NADPH ⇌ (3R)-3-Hydroxyacyl-[acyl-carrier protein] + NADP+  (cytosol)
   Genes: WP_002721432.1 or WP_011840574.1 or WP_011840755.1 or WP_011840816.1

2. 3-hydroxyacyl-[acyl-carrier-protein] dehydratase (n-C4:0), EC 4.2.1.58
   (3R)-3-Hydroxyacyl-[acyl-carrier protein] → But-2-enoyl-[acyl-carrier protein] + H2O  (cytosol)
   Genes: WP_002719864.1 or WP_011842740.1

3. Enoyl-[acyl-carrier-protein] reductase (NADH) (n-C4:0), EC 2.3.1.-
   But-2-enoyl-[acyl-carrier protein] + H+ + NADH → Butyryl-ACP (n-C4:0ACP) + NAD+  (cytosol)
   Genes: WP_002719509.1 or WP_011339104.1

4. 3-oxoacyl-[acyl-carrier-protein] synthase (n-C6:0), EC 2.3.1.86
   Butyryl-ACP (n-C4:0ACP) + H+ + Malonyl-[acyl-carrier protein] → 3-Oxohexanoyl-[acyl-carrier protein] + Acyl carrier protein + CO2  (cytosol)
   Genes: WP_011840817.1 or WP_011840909.1 or WP_011841003.1 or WP_011842739.1

5. 3-oxoacyl-[acyl-carrier-protein] reductase (n-C6:0), EC 2.3.1.86
   3-Oxohexanoyl-[acyl-carrier protein] + H+ + NADPH ⇌ (R)-3-Hydroxyhexanoyl-[acyl-carrier protein] + NADP+  (cytosol)
   Genes: WP_002721432.1 or WP_011840574.1 or WP_011840755.1 or WP_011840816.1

6. 3-hydroxyacyl-[acyl-carrier-protein] dehydratase (n-C6:0), EC 4.2.1.59
   (R)-3-Hydroxyhexanoyl-[acyl-carrier protein] → H2O + Trans-Hex-2-enoyl-[acyl-carrier protein]  (cytosol)
   Genes: WP_002719864.1 or WP_011842740.1

7. Enoyl-[acyl-carrier-protein] reductase (NADH) (n-C6:0), EC 2.3.1.-
   H+ + NADH + Trans-Hex-2-enoyl-[acyl-carrier protein] → Hexanoyl-ACP (n-C6:0ACP) + NAD+  (cytosol)
   Genes: WP_002719509.1 or WP_011339104.1

8. 3-oxoacyl-[acyl-carrier-protein] synthase (n-C8:0), EC 2.3.1.86
   H+ + Hexanoyl-ACP (n-C6:0ACP) + Malonyl-[acyl-carrier protein] → 3-Oxooctanoyl-[acyl-carrier protein] + Acyl carrier protein + CO2  (cytosol)
   Genes: WP_011840817.1 or WP_011840909.1 or WP_011841003.1 or WP_011842739.1

9. 3-oxoacyl-[acyl-carrier-protein] reductase (n-C8:0), EC 2.3.1.86
   3-Oxooctanoyl-[acyl-carrier protein] + H+ + NADPH ⇌ (R)-3-Hydroxyoctanoyl-[acyl-carrier protein] + NADP+  (cytosol)
   Genes: WP_002721432.1 or WP_011840574.1 or WP_011840755.1 or WP_011840816.1

10. 3-hydroxyacyl-[acyl-carrier-protein] dehydratase (n-C8:0), EC 4.2.1.59
   (R)-3-Hydroxyoctanoyl-[acyl-carrier protein] → H2O + Trans-Oct-2-enoyl-[acyl-carrier protein]  (cytosol)
   Genes: WP_002719864.1 or WP_011842740.1

11. Enoyl-[acyl-carrier-protein] reductase (NADH) (n-C8:0), EC 2.3.1.-
   H+ + NADH + Trans-Oct-2-enoyl-[acyl-carrier protein] → NAD+ + Octanoyl-ACP (n-C8:0ACP)  (cytosol)
   Genes: WP_002719509.1 or WP_011339104.1

12. 3-oxoacyl-[acyl-carrier-protein] synthase (n-C10:0), EC 2.3.1.86
   H+ + Malonyl-[acyl-carrier protein] + Octanoyl-ACP (n-C8:0ACP) → 3-Oxodecanoyl-[acyl-carrier protein] + Acyl carrier protein + CO2  (cytosol)
   Genes: WP_011840817.1 or WP_011840909.1 or WP_011841003.1 or WP_011842739.1

13. 3-oxoacyl-[acyl-carrier-protein] reductase (n-C10:0), EC 2.3.1.86
   3-Oxodecanoyl-[acyl-carrier protein] + H+ + NADPH ⇌ (R)-3-Hydroxydecanoyl-[acyl-carrier protein] + NADP+  (cytosol)
   Genes: WP_002721432.1 or WP_011840574.1 or WP_011840755.1 or WP_011840816.1

14. 3-hydroxyacyl-[acyl-carrier-protein] dehydratase (n-C10:0), EC 4.2.1.59
   (R)-3-Hydroxydecanoyl-[acyl-carrier protein] → H2O + Trans-Dec-2-enoyl-[acyl-carrier protein]  (cytosol)
   Genes: WP_002719864.1 or WP_011842740.1

15. Enoyl-[acyl-carrier-protein] reductase (NADH) (n-C10:0), EC 2.3.1.-
   H+ + NADH + Trans-Dec-2-enoyl-[acyl-carrier protein] → Decanoyl-ACP (n-C10:0ACP) + NAD+  (cytosol)
   Genes: WP_002719509.1 or WP_011339104.1

16. 3-oxoacyl-[acyl-carrier-protein] synthase (n-C12:0), EC 2.3.1.86
   Decanoyl-ACP (n-C10:0ACP) + H+ + Malonyl-[acyl-carrier protein] → 3-Oxododecanoyl-[acyl-carrier protein] + Acyl carrier protein + CO2  (cytosol)
   Genes: WP_011840817.1 or WP_011840909.1 or WP_011841003.1 or WP_011842739.1

17. 3-oxoacyl-[acyl-carrier-protein] reductase (n-C12:0), EC 2.3.1.86
   3-Oxododecanoyl-[acyl-carrier protein] + H+ + NADPH ⇌ (R)-3-Hydroxydodecanoyl-[acyl-carrier protein] + NADP+  (cytosol)
   Genes: WP_002721432.1 or WP_011840574.1 or WP_011840755.1 or WP_011840816.1

18. 3-hydroxyacyl-[acyl-carrier-protein] dehydratase (n-C12:0), EC 4.2.1.59
   (R)-3-Hydroxydodecanoyl-[acyl-carrier protein] → H2O + Trans-Dodec-2-enoyl-[acyl-carrier protein]  (cytosol)
   Genes: WP_002719864.1 or WP_011842740.1

19. Enoyl-[acyl-carrier-protein] reductase (NADH) (n-C12:0), EC 2.3.1.-
   H+ + NADH + Trans-Dodec-2-enoyl-[acyl-carrier protein] → Dodecanoyl-ACP (n-C12:0ACP) + NAD+  (cytosol)
   Genes: WP_002719509.1 or WP_011339104.1

20. 3-oxoacyl-[acyl-carrier-protein] synthase (n-C14:0), EC 2.3.1.86
   Dodecanoyl-ACP (n-C12:0ACP) + H+ + Malonyl-[acyl-carrier protein] → 3-Oxotetradecanoyl-[acyl-carrier protein] + Acyl carrier protein + CO2  (cytosol)
   Genes: WP_011840817.1 or WP_011840909.1 or WP_011841003.1 or WP_011842739.1

21. 3-oxoacyl-[acyl-carrier-protein] reductase (n-C14:0), EC 2.3.1.86
   3-Oxotetradecanoyl-[acyl-carrier protein] + H+ + NADPH ⇌ (R)-3-Hydroxytetradecanoyl-[acyl-carrier protein] + NADP+  (cytosol)
   Genes: WP_002721432.1 or WP_011840574.1 or WP_011840755.1 or WP_011840816.1

22. 3-hydroxyacyl-[acyl-carrier-protein] dehydratase (n-C14:0), EC 4.2.1.59
   (R)-3-Hydroxytetradecanoyl-[acyl-carrier protein] → H2O + Trans-Tetradec-2-enoyl-[acyl-carrier protein]  (cytosol)
   Genes: WP_002719864.1 or WP_011842740.1

23. Enoyl-[acyl-carrier-protein] reductase (NADH) (n-C14:0), EC 2.3.1.-
   H+ + NADH + Trans-Tetradec-2-enoyl-[acyl-carrier protein] → Myristoyl-ACP (n-C14:0ACP) + NAD+  (cytosol)
   Genes: WP_002719509.1 or WP_011339104.1

24. 3-oxoacyl-[acyl-carrier-protein] synthase (n-C16:0), EC 2.3.1.86
   H+ + Malonyl-[acyl-carrier protein] + Myristoyl-ACP (n-C14:0ACP) → 3-Oxohexadecanoyl-[acyl-carrier protein] + Acyl carrier protein + CO2  (cytosol)
   Genes: WP_011840817.1 or WP_011840909.1 or WP_011841003.1 or WP_011842739.1

25. 3-oxoacyl-[acyl-carrier-protein] reductase (n-C16:0), EC 2.3.1.86
   3-Oxohexadecanoyl-[acyl-carrier protein] + H+ + NADPH ⇌ R-3-hydroxypalmitoyl-[acyl-carrier protein] + NADP+  (cytosol)
   Genes: WP_002721432.1 or WP_011840574.1 or WP_011840755.1 or WP_011840816.1

26. 3-hydroxyacyl-[acyl-carrier-protein] dehydratase (n-C16:0), EC 4.2.1.59
   R-3-hydroxypalmitoyl-[acyl-carrier protein] → H2O + Trans-Hexadec-2-enoyl-[acyl-carrier protein]  (cytosol)
   Genes: WP_002719864.1 or WP_011842740.1

27. Enoyl-[acyl-carrier-protein] reductase (NADH) (n-C16:0), EC 1.3.1.9
   H+ + NADH + Trans-Hexadec-2-enoyl-[acyl-carrier protein] → NAD+ + Palmitoyl-ACP (n-C16:0ACP)  (cytosol)
   Genes: WP_002719509.1 or WP_011339104.1

28. 3-oxoacyl-[acyl-carrier-protein] synthase (n-C18:0), EC 2.3.1.41
   H+ + Malonyl-[acyl-carrier protein] + Palmitoyl-ACP (n-C16:0ACP) → 3-Oxooctadecanoyl-[acyl-carrier protein] + Acyl carrier protein + CO2  (cytosol)
   Genes: WP_011840817.1 or WP_011840909.1 or WP_011841003.1 or WP_011842739.1

29. 3-oxoacyl-[acyl-carrier-protein] reductase (n-C18:0), EC 1.1.1.100
   3-Oxooctadecanoyl-[acyl-carrier protein] + H+ + NADPH ⇌ (R)-3-Hydroxyoctadecanoyl-[acyl-carrier protein] + NADP+  (cytosol)
   Genes: WP_002721432.1 or WP_011840574.1 or WP_011840755.1 or WP_011840816.1

30. 3-hydroxyacyl-[acyl-carrier-protein] dehydratase (n-C18:0), EC 4.2.1.61
   (R)-3-Hydroxyoctadecanoyl-[acyl-carrier protein] → H2O + Trans-octadec-2-enoyl-[acyl-carrier protein]  (cytosol)
   Genes: WP_002719864.1 or WP_011842740.1

31. Enoyl-[acyl-carrier-protein] reductase (NADH) (n-C18:0), EC 1.3.1.9
   H+ + NADH + Trans-octadec-2-enoyl-[acyl-carrier protein] → NAD+ + Octadecanoyl-ACP (n-C18:0ACP)  (cytosol)
   Genes: WP_002719509.1 or WP_011339104.1

32. Enoyl-[acyl-carrier-protein] reductase (NADPH) (n-C18:0), EC 1.3.1.10
   H+ + NADPH + Trans-octadec-2-enoyl-[acyl-carrier protein] → NADP+ + Octadecanoyl-ACP (n-C18:0ACP)  (cytosol)
   Genes: WP_002719509.1 or WP_011339104.1

33. Acyl-[acyl-carrier-protein] synthetase (n-C14:0), EC 6.2.1.20
   Acyl carrier protein + ATP + Tetradecanoate (n-C14:0) → AMP + Myristoyl-ACP (n-C14:0ACP) + Diphosphate  (cytosol)

34. Acyl-[acyl-carrier-protein] synthetase  (n-C16:0), EC 6.2.1.20
   Acyl carrier protein + ATP + Hexadecanoate (n-C16:0) → AMP + Palmitoyl-ACP (n-C16:0ACP) + Diphosphate  (cytosol)

35. Acyl-[acyl-carrier-protein] synthetase  (n-C18:0), EC 6.2.1.20
   Acyl carrier protein + ATP + Octadecanoate (n-C18:0) → AMP + Octadecanoyl-ACP (n-C18:0ACP) + Diphosphate  (cytosol)

36. Enoyl-[acyl-carrier-protein] reductase (NADPH) (n-C16:0), EC 1.3.1.10
   H+ + NADPH + Trans-Hexadec-2-enoyl-[acyl-carrier protein] → NADP+ + Palmitoyl-ACP (n-C16:0ACP)  (cytosol)
   Genes: WP_002719509.1 or WP_011339104.1

37. Enoyl-[acyl-carrier-protein] reductase (NADPH) (n-C14:0), EC 2.3.1.86
   H+ + NADPH + Trans-Tetradec-2-enoyl-[acyl-carrier protein] → Myristoyl-ACP (n-C14:0ACP) + NADP+  (cytosol)
   Genes: WP_002719509.1 or WP_011339104.1

38. Enoyl-[acyl-carrier-protein] reductase (NADPH) (n-C12:0), EC 2.3.1.86
   H+ + NADPH + Trans-Dodec-2-enoyl-[acyl-carrier protein] → Dodecanoyl-ACP (n-C12:0ACP) + NADP+  (cytosol)
   Genes: WP_002719509.1 or WP_011339104.1

39. Enoyl-[acyl-carrier-protein] reductase (NADPH) (n-C10:0), EC 2.3.1.86
   H+ + NADPH + Trans-Dec-2-enoyl-[acyl-carrier protein] → Decanoyl-ACP (n-C10:0ACP) + NADP+  (cytosol)
   Genes: WP_002719509.1 or WP_011339104.1

40. Trans-2-decenoyl-ACP isomerase
   Trans-Dec-2-enoyl-[acyl-carrier protein] ⇌ Cis-dec-3-enoyl-[acyl-carrier protein] (n-C10:1)  (cytosol)
   Genes: WP_002719864.1 or WP_011842740.1

41. 3-oxoacyl-[acyl-carrier-protein] synthase (n-C12:1), EC 2.3.1.41
   Cis-dec-3-enoyl-[acyl-carrier protein] (n-C10:1) + H+ + Malonyl-[acyl-carrier protein] → 3-oxo-cis-dodec-5-enoyl-[acyl-carrier protein] + Acyl carrier protein + CO2  (cytosol)
   Genes: WP_011840817.1 or WP_011840909.1 or WP_011841003.1 or WP_011842739.1

42. 3-oxoacyl-[acyl-carrier-protein] reductase (n-C12:1), EC 1.1.1.100
   3-oxo-cis-dodec-5-enoyl-[acyl-carrier protein] + H+ + NADPH → (R)-3-hydroxy-cis-dodec-5-enoyl-[acyl-carrier protein] + NADP+  (cytosol)
   Genes: WP_002721432.1 or WP_011840574.1 or WP_011840755.1 or WP_011840816.1

43. 3-hydroxyacyl-[acyl-carrier-protein] dehydratase (n-C12:1), EC 4.2.1.61
   (R)-3-hydroxy-cis-dodec-5-enoyl-[acyl-carrier protein] → H2O + Trans-3-cis-5-dodecenoyl-[acyl-carrier protein]  (cytosol)
   Genes: WP_002719864.1 or WP_011842740.1

44. Enoyl-[acyl-carrier-protein] reductase (NADH) (n-C12:1), EC 1.3.1.9
   H+ + NADH + Trans-3-cis-5-dodecenoyl-[acyl-carrier protein] → Cis-dodec-5-enoyl-[acyl-carrier protein] (n-C12:1) + NAD+  (cytosol)
   Genes: WP_002719509.1 or WP_011339104.1

45. 3-oxoacyl-[acyl-carrier-protein] synthase (n-C14:1), EC 2.3.1.41
   Cis-dodec-5-enoyl-[acyl-carrier protein] (n-C12:1) + H+ + Malonyl-[acyl-carrier protein] → 3-oxo-cis-myristol-7-eoyl-[acyl-carrier protein] + Acyl carrier protein + CO2  (cytosol)
   Genes: WP_011840817.1 or WP_011840909.1 or WP_011841003.1 or WP_011842739.1

46. 3-oxoacyl-[acyl-carrier-protein] reductase (n-C14:1), EC 1.1.1.100
   3-oxo-cis-myristol-7-eoyl-[acyl-carrier protein] + H+ + NADPH → (R)-3-hydroxy-cis-myristol-7-eoyl-[acyl-carrier protein] + NADP+  (cytosol)
   Genes: WP_002721432.1 or WP_011840574.1 or WP_011840755.1 or WP_011840816.1

47. 3-hydroxyacyl-[acyl-carrier-protein] dehydratase (n-C14:1), EC 4.2.1.61
   (R)-3-hydroxy-cis-myristol-7-eoyl-[acyl-carrier protein] → H2O + Trans-3-cis-7-myristoleoyl-[acyl-carrier protein]  (cytosol)
   Genes: WP_002719864.1 or WP_011842740.1

48. Enoyl-[acyl-carrier-protein] reductase (NADH) (n-C14:1), EC 1.3.1.9
   H+ + NADH + Trans-3-cis-7-myristoleoyl-[acyl-carrier protein] → NAD+ + Cis-tetradec-7-enoyl-[acyl-carrier protein] (n-C14:1)  (cytosol)
   Genes: WP_002719509.1 or WP_011339104.1

49. 3-oxoacyl-[acyl-carrier-protein] synthase (n-C16:1), EC 2.3.1.41
   H+ + Malonyl-[acyl-carrier protein] + Cis-tetradec-7-enoyl-[acyl-carrier protein] (n-C14:1) → 3-oxo-cis-palm-9-eoyl-[acyl-carrier protein] + Acyl carrier protein + CO2  (cytosol)
   Genes: WP_011840817.1 or WP_011840909.1 or WP_011841003.1 or WP_011842739.1

50. 3-oxoacyl-[acyl-carrier-protein] reductase (n-C16:1), EC 1.1.1.100
   3-oxo-cis-palm-9-eoyl-[acyl-carrier protein] + H+ + NADPH → (R)-3-hydroxy-cis-palm-9-eoyl-[acyl-carrier protein] + NADP+  (cytosol)
   Genes: WP_002721432.1 or WP_011840574.1 or WP_011840755.1 or WP_011840816.1

51. 3-hydroxyacyl-[acyl-carrier-protein] dehydratase (n-C16:1), EC 4.2.1.61
   (R)-3-hydroxy-cis-palm-9-eoyl-[acyl-carrier protein] → H2O + Trans-3-cis-9-palmitoleoyl-[acyl-carrier protein]  (cytosol)
   Genes: WP_002719864.1 or WP_011842740.1

52. Enoyl-[acyl-carrier-protein] reductase (NADH) (n-C16:1), EC 1.3.1.9
   H+ + NADH + Trans-3-cis-9-palmitoleoyl-[acyl-carrier protein] → Cis-hexadec-9-enoyl-[acyl-carrier protein] (n-C16:1) + NAD+  (cytosol)
   Genes: WP_002719509.1 or WP_011339104.1

53. 3-oxoacyl-[acyl-carrier-protein] synthase (n-C18:1), EC 2.3.1.179
   H+ + Cis-hexadec-9-enoyl-[acyl-carrier protein] (n-C16:1) + Malonyl-[acyl-carrier protein] → 3-oxo-cis-vacc-11-enoyl-[acyl-carrier protein] + Acyl carrier protein + CO2  (cytosol)
   Genes: WP_011840817.1 or WP_011840909.1 or WP_011841003.1 or WP_011842739.1

54. 3-oxoacyl-[acyl-carrier-protein] reductase (n-C18:1), EC 1.1.1.100
   3-oxo-cis-vacc-11-enoyl-[acyl-carrier protein] + H+ + NADPH → (R)-3-hydroxy-cis-vacc-11-enoyl-[acyl-carrier protein] + NADP+  (cytosol)
   Genes: WP_002721432.1 or WP_011840574.1 or WP_011840755.1 or WP_011840816.1

55. 3-hydroxyacyl-[acyl-carrier-protein] dehydratase (n-C18:1), EC 4.2.1.61
   (R)-3-hydroxy-cis-vacc-11-enoyl-[acyl-carrier protein] → H2O + Trans-3-cis-11-vacceoyl-[acyl-carrier protein]  (cytosol)
   Genes: WP_002719864.1 or WP_011842740.1

56. Enoyl-[acyl-carrier-protein] reductase (NADH) (n-C18:1), EC 1.3.1.9
   H+ + NADH + Trans-3-cis-11-vacceoyl-[acyl-carrier protein] → NAD+ + Cis-octadec-11-enoyl-[acyl-carrier protein] (n-C18:1)  (cytosol)
   Genes: WP_002719509.1 or WP_011339104.1

57. Enoyl-[acyl-carrier-protein] reductase (NADPH) (n-C18:1), EC 1.3.1.10
   H+ + NADPH + Trans-3-cis-11-vacceoyl-[acyl-carrier protein] → NADP+ + Cis-octadec-11-enoyl-[acyl-carrier protein] (n-C18:1)  (cytosol)
   Genes: WP_002719509.1 or WP_011339104.1

58. Enoyl-[acyl-carrier-protein] reductase (NADPH) (n-C16:1), EC 1.3.1.10
   H+ + NADPH + Trans-3-cis-9-palmitoleoyl-[acyl-carrier protein] → Cis-hexadec-9-enoyl-[acyl-carrier protein] (n-C16:1) + NADP+  (cytosol)
   Genes: WP_002719509.1 or WP_011339104.1

59. Enoyl-[acyl-carrier-protein] reductase (NADPH) (n-C14:1), EC 1.3.1.10
   H+ + NADPH + Trans-3-cis-7-myristoleoyl-[acyl-carrier protein] → NADP+ + Cis-tetradec-7-enoyl-[acyl-carrier protein] (n-C14:1)  (cytosol)
   Genes: WP_002719509.1 or WP_011339104.1

60. Enoyl-[acyl-carrier-protein] reductase (NADPH) (n-C12:1), EC 1.3.1.10
   H+ + NADPH + Trans-3-cis-5-dodecenoyl-[acyl-carrier protein] → Cis-dodec-5-enoyl-[acyl-carrier protein] (n-C12:1) + NADP+  (cytosol)
   Genes: WP_002719509.1 or WP_011339104.1

61. Enoyl-[acyl-carrier-protein] reductase (NADPH) (n-C8:0), EC 2.3.1.86
   H+ + NADPH + Trans-Oct-2-enoyl-[acyl-carrier protein] → NADP+ + Octanoyl-ACP (n-C8:0ACP)  (cytosol)
   Genes: WP_002719509.1 or WP_011339104.1

62. Enoyl-[acyl-carrier-protein] reductase (NADPH) (n-C6:0), EC 2.3.1.86
   H+ + NADPH + Trans-Hex-2-enoyl-[acyl-carrier protein] → Hexanoyl-ACP (n-C6:0ACP) + NADP+  (cytosol)
   Genes: WP_002719509.1 or WP_011339104.1

63. Enoyl-[acyl-carrier-protein] reductase (NADPH) (n-C4:0), EC 2.3.1.86
   But-2-enoyl-[acyl-carrier protein] + H+ + NADPH → Butyryl-ACP (n-C4:0ACP) + NADP+  (cytosol)
   Genes: WP_002719509.1 or WP_011339104.1

64. D-alanine-D-alanine ligase (reversible), EC 6.3.2.4
   2 D-Alanine + ATP ⇌ ADP + D-Alanyl-D-alanine + H+ + Phosphate  (cytosol)
   Genes: WP_011337244.1

65. UDP-N-acetylmuramoyl-L-alanyl-D-glutamyl-meso-2,6-diaminopimeloyl-D-alanyl-D-alanine synthetase, EC 6.3.2.10
   D-Alanyl-D-alanine + ATP + UDP-N-acetylmuramoyl-L-alanyl-D-gamma-glutamyl-meso-2,6-diaminopimelate → ADP + H+ + Phosphate + UDP-N-acetylmuramoyl-L-alanyl-D-glutamyl-meso-2,6-diaminopimeloyl-D-alanyl-D-alanine  (cytosol)
   Genes: WP_011840597.1

66. Phospho-N-acetylmuramoyl-pentapeptide-transferase (meso-2,6-diaminopimelate), EC 2.7.8.13
   Undecaprenyl phosphate + UDP-N-acetylmuramoyl-L-alanyl-D-glutamyl-meso-2,6-diaminopimeloyl-D-alanyl-D-alanine → Undecaprenyl-diphospho-N-acetylmuramoyl-L-alanyl-D-glutamyl-meso-2,6-diaminopimeloyl-D-alanyl-D-alanine + UMP  (cytosol)
   Genes: WP_002719256.1

67. UDP-N-acetylglucosamine-N-acetylmuramyl-(pentapeptide)pyrophosphoryl-undecaprenol N-acetylglucosamine transferase, EC 2.4.1.227
   UDP-N-acetyl-D-glucosamine + Undecaprenyl-diphospho-N-acetylmuramoyl-L-alanyl-D-glutamyl-meso-2,6-diaminopimeloyl-D-alanyl-D-alanine → H+ + Undecaprenyl-diphospho-N-acetylmuramoyl-(N-acetylglucosamine)-L-ala-D-glu-meso-2,6-diaminopimeloyl-D-ala-D-ala + UDP  (cytosol)
   Genes: WP_011840601.1

68. PBP substrate translocator
   Undecaprenyl-diphospho-N-acetylmuramoyl-(N-acetylglucosamine)-L-ala-D-glu-meso-2,6-diaminopimeloyl-D-ala-D-ala [cytosol] ⇌ Undecaprenyl-diphospho-N-acetylmuramoyl-(N-acetylglucosamine)-L-ala-D-glu-meso-2,6-diaminopimeloyl-D-ala-D-ala [extracellular space]

69. Fatty-acid-CoA ligase (decanoate transport via vectoral Co-A coupling)
   ATP [cytosol] + CoA [cytosol] + Decanoate (n-C10:0) [periplasm] + H+ [periplasm] → AMP [cytosol] + Decanoyl-CoA (n-C10:0CoA) [cytosol] + H+ [cytosol] + Diphosphate [cytosol]
   Genes: WP_009564552.1 or WP_011842442.1

70. Fatty-acid-CoA ligase (dodecanoate transport via vectoral Co-A coupling)
   ATP [cytosol] + CoA [cytosol] + Dodecanoate (n-C12:0) [periplasm] + H+ [periplasm] → AMP [cytosol] + Dodecanoyl-CoA (n-C12:0CoA) [cytosol] + H+ [cytosol] + Diphosphate [cytosol]
   Genes: WP_009564552.1 or WP_011842442.1

71. Fatty-acid-CoA ligase (tetradecanoate transport via vectoral Co-A coupling)
   ATP [cytosol] + CoA [cytosol] + H+ [periplasm] + Tetradecanoate (n-C14:0) [periplasm] → AMP [cytosol] + H+ [cytosol] + Diphosphate [cytosol] + Tetradecanoyl-CoA (n-C14:0CoA) [cytosol]
   Genes: WP_009564552.1 or WP_011842442.1

72. Fatty-acid-CoA thioesterase (tetradecanoate), EC 3.1.2.2
   H2O + Tetradecanoyl-CoA (n-C14:0CoA) → CoA + H+ + Tetradecanoate (n-C14:0)  (cytosol)

73. Fatty-acid-CoA ligase (tetradecenoate transport via vectoral Co-A coupling)
   ATP [cytosol] + CoA [cytosol] + H+ [periplasm] + Tetradecenoate (n-C14:1) [periplasm] → AMP [cytosol] + H+ [cytosol] + Diphosphate [cytosol] + Tetradecenoyl-CoA (n-C14:1CoA) [cytosol]
   Genes: WP_009564552.1 or WP_011842442.1

74. Fatty-acid-CoA ligase (hexadecanoate transport via vectoral Co-A coupling)
   ATP [cytosol] + CoA [cytosol] + H+ [periplasm] + Hexadecanoate (n-C16:0) [periplasm] → AMP [cytosol] + H+ [cytosol] + Palmitoyl-CoA (n-C16:0CoA) [cytosol] + Diphosphate [cytosol]
   Genes: WP_009564552.1 or WP_011842442.1

75. Fatty-acid-CoA thioesterase (hexadecanoate), EC 3.1.2.22
   H2O + Palmitoyl-CoA (n-C16:0CoA) → CoA + H+ + Hexadecanoate (n-C16:0)  (cytosol)

76. Fatty-acid-CoA ligase (hexadecenoate transport via vectoral Co-A coupling)
   ATP [cytosol] + CoA [cytosol] + H+ [periplasm] + Hexadecenoate (n-C16:1) [periplasm] → AMP [cytosol] + H+ [cytosol] + Hexadecenoyl-CoA (n-C16:1CoA) [cytosol] + Diphosphate [cytosol]
   Genes: WP_009564552.1 or WP_011842442.1

77. Fatty-acid-CoA ligase (octadecanoate transport via vectoral Co-A coupling)
   ATP [cytosol] + CoA [cytosol] + H+ [periplasm] + Octadecanoate (n-C18:0) [periplasm] → AMP [cytosol] + H+ [cytosol] + Diphosphate [cytosol] + Stearoyl-CoA (n-C18:0CoA) [cytosol]
   Genes: WP_009564552.1 or WP_011842442.1

78. Fatty-acid-CoA thioesterase (octadecanoate), EC 3.1.2.2
   H2O + Stearoyl-CoA (n-C18:0CoA) → CoA + H+ + Octadecanoate (n-C18:0)  (cytosol)

79. Fatty-acid-CoA ligase (octadecenoate transport via vectoral Co-A coupling)
   ATP [cytosol] + CoA [cytosol] + H+ [periplasm] + Octadecenoate (n-C18:1) [periplasm] → AMP [cytosol] + H+ [cytosol] + Octadecenoyl-CoA (n-C18:1CoA) [cytosol] + Diphosphate [cytosol]
   Genes: WP_009564552.1 or WP_011842442.1

80. Fatty-acid-CoA thioesterase (octadecenoate)
   H2O + Octadecenoyl-CoA (n-C18:1CoA) → CoA + H+ + Octadecenoate (n-C18:1)  (cytosol)

81. Fatty-acid-CoA ligase (hexanoate transport via vectoral Co-A coupling)
   ATP [cytosol] + CoA [cytosol] + H+ [periplasm] + Hexanoate (n-C6:0) [periplasm] → AMP [cytosol] + H+ [cytosol] + Hexanoyl-CoA (n-C6:0CoA) [cytosol] + Diphosphate [cytosol]
   Genes: WP_009564552.1 or WP_011842442.1

82. Fatty-acid-CoA ligase (octanoate transport via vectoral Co-A coupling)
   ATP [cytosol] + CoA [cytosol] + H+ [periplasm] + Octanoate (n-C8:0) [periplasm] → AMP [cytosol] + H+ [cytosol] + Octanoyl-CoA (n-C8:0CoA) [cytosol] + Diphosphate [cytosol]
   Genes: WP_009564552.1 or WP_011842442.1

83. Glucosamine-1-phosphate N-acetyltransferase, EC 2.3.1.157
   Acetyl-CoA + D-Glucosamine 1-phosphate → N-Acetyl-D-glucosamine 1-phosphate + CoA + H+  (cytosol)
   Genes: WP_011840844.1

84. UDP-N-acetylglucosamine diphosphorylase, EC 2.7.7.23
   N-Acetyl-D-glucosamine 1-phosphate + H+ + UTP → Diphosphate + UDP-N-acetyl-D-glucosamine  (cytosol)
   Genes: WP_011840844.1

85. UDP-N-acetylglucosamine 1-carboxyvinyltransferase, EC 2.5.1.7
   Phosphoenolpyruvate + UDP-N-acetyl-D-glucosamine → Phosphate + UDP-N-acetyl-3-O-(1-carboxyvinyl)-D-glucosamine  (cytosol)
   Genes: WP_011841569.1

86. UDP-N-acetylenolpyruvoylglucosamine reductase, EC 1.3.1.98
   H+ + NADPH + UDP-N-acetyl-3-O-(1-carboxyvinyl)-D-glucosamine → NADP+ + UDP-N-acetylmuramate  (cytosol)
   Genes: WP_011840603.1

87. UDP-N-acetylmuramoyl-L-alanine synthetase, EC 6.3.2.8
   L-Alanine + ATP + UDP-N-acetylmuramate → ADP + H+ + Phosphate + UDP-N-acetylmuramoyl-L-alanine  (cytosol)
   Genes: WP_011840602.1

88. UDP-N-acetylmuramoyl-L-alanyl-D-glutamate synthetase, EC 6.3.2.9
   ATP + D-Glutamate + UDP-N-acetylmuramoyl-L-alanine → ADP + H+ + Phosphate + UDP-N-acetylmuramoyl-L-alanyl-D-glutamate  (cytosol)
   Genes: WP_011840598.1

89. UDP-N-acetylmuramoyl-L-alanyl-D-glutamyl-meso-2,6-diaminopimelate synthetase, EC 6.3.2.13
   Meso-2,6-Diaminoheptanedioate + ATP + UDP-N-acetylmuramoyl-L-alanyl-D-glutamate → ADP + H+ + Phosphate + UDP-N-acetylmuramoyl-L-alanyl-D-gamma-glutamyl-meso-2,6-diaminopimelate  (cytosol)
   Genes: WP_011840596.1

90. Alpha-D-glucose cytidylyltransferase, EC 2.7.7.33
   CTP + D-Glucose 1-phosphate + H+ ⇌ Diphosphate + CDP-glucose  (cytosol)
   Genes: WP_002722266.1

91. CDP glucose 4 6 dehydratase, EC 4.2.1.45
   CDP-glucose → H2O + CDP-4-dehydro-6-deoxy-D-glucose  (cytosol)

92. CDP 4 dehydro 6 deoxyglucose reductase
   H+ + NADH + CDP-4-dehydro-6-deoxy-D-glucose → H2O + NAD+ + CDP-4-dehydro-3-6-dideoxy-D-glucose  (cytosol)

93. CDP abequose synthase
   H+ + NADH + CDP-4-dehydro-3-6-dideoxy-D-glucose → NAD+ + CDP-abequose  (cytosol)

94. Abequosyl transferase
   CDP-abequose + Undecaprenyl diphosphate galactose-rhamnose-mannose → CDP + H+ + Undecaprenyl diphosphate galactose-rhamnose-mannose-abequose  (cytosol)

95. O-antigen Acetyl-Transferase
   Acetyl-CoA + Undecaprenyl diphosphate galactose-rhamnose-mannose-abequose → CoA + Undecaprenyl diphosphate galactose-rhamnose-mannose-abequose-acetyl  (cytosol)

96. Glucose-1-phosphate thymidylyltransferase, EC 2.7.7.24
   DTTP + D-Glucose 1-phosphate + H+ → DTDPglucose + Diphosphate  (cytosol)
   Genes: WP_002722266.1 or WP_002724812.1

97. DTDPglucose 4,6-dehydratase, EC 4.2.1.46
   DTDPglucose → DTDP-4-dehydro-6-deoxy-D-glucose + H2O  (cytosol)
   Genes: WP_002721663.1 or WP_002724808.1 or WP_011840035.1 or WP_011841491.1

98. DTDP-4-dehydrorhamnose 3,5-epimerase, EC 5.1.3.13
   DTDP-4-dehydro-6-deoxy-D-glucose → DTDP-4-dehydro-6-deoxy-L-mannose  (cytosol)
   Genes: WP_002720166.1 or WP_011840032.1

99. DTDP-4-dehydrorhamnose reductase, EC 1.1.1.133
   DTDP-4-dehydro-6-deoxy-L-mannose + H+ + NADPH → DTDP-L-rhamnose + NADP+  (cytosol)
   Genes: WP_011840031.1

100. Rhamnosyl transferase
   DTDP-L-rhamnose + Undecaprenyl diphosphate galactose → DTDP + H+ + Undecaprenyl diphosphate galactose-rhamnose  (cytosol)

101. Mannosyl transferase
   GDP-D-mannose + Undecaprenyl diphosphate galactose-rhamnose → GDP + H+ + Undecaprenyl diphosphate galactose-rhamnose-mannose  (cytosol)

102. UTP-glucose-1-phosphate uridylyltransferase (irreversible), EC 2.7.7.9
   D-Glucose 1-phosphate + H+ + UTP → Diphosphate + UDPglucose  (cytosol)
   Genes: WP_009563200.1

103. UDPglucose 6-dehydrogenase, EC 1.1.1.22
   H2O + 2 NAD+ + UDPglucose → 3 H+ + 2 NADH + UDP-D-glucuronate  (cytosol)
   Genes: WP_002720833.1

104. Glutamine-fructose-6-phosphate transaminase, EC 2.6.1.16
   D-Fructose 6-phosphate + L-Glutamine → D-Glucosamine 6-phosphate + L-Glutamate  (cytosol)
   Genes: WP_002719654.1

105. Phosphoglucosamine mutase, EC 5.4.2.10
   D-Glucosamine 1-phosphate ⇌ D-Glucosamine 6-phosphate  (cytosol)
   Genes: WP_011840403.1

106. Glutamate racemase, EC 5.1.1.3
   D-Glutamate ⇌ L-Glutamate  (cytosol)
   Genes: WP_011841121.1

107. Murein D,D-carboxypeptidase (murein5px4p) (periplasm), EC 3.4.16.4
   H2O + Two disacharide linked murein units, pentapeptide crosslinked tetrapeptide (A2pm->D-ala) (middle of chain) → D-Alanine + Two disacharide linked murein units, tetrapeptide corsslinked tetrapeptide (A2pm->D-ala) (middle of chain)  (extracellular space)
   Genes: WP_011841606.1

108. Murein D,D-carboxypeptidase (murein5px4px4p) (periplasm), EC 3.4.16.4
   H2O + Three disacharide linked murein units (pentapeptide crosslinked tetrapeptide (A2pm->D-ala) tetrapeptide corsslinked tetrapeptide (A2pm->D-ala)) (middle of chain) → D-Alanine + Three disacharide linked murein units (tetrapeptide crosslinked tetrapeptide (A2pm->D-ala) & tetrapeptide corsslinked tetrapeptide (A2pm->D-ala)) (middle of chain)  (extracellular space)
   Genes: WP_011841606.1

109. Murein D,D-carboxypeptidase (murein5p5p) (periplasm), EC 3.4.16.4
   H2O + Two linked disacharide pentapeptide murein units (uncrosslinked, middle of chain) → D-Alanine + Two linked disacharide pentapeptide and tetrapeptide murein units (uncrosslinked, middle of chain)  (extracellular space)
   Genes: WP_011841606.1

110. Murein D,D-carboxypeptidase (murein5p4p) (periplasm), EC 3.4.16.4
   H2O + Two linked disacharide pentapeptide and tetrapeptide murein units (uncrosslinked, middle of chain) → D-Alanine + Two linked disacharide tetrapeptide murein units (uncrosslinked, middle of chain)  (extracellular space)
   Genes: WP_011841606.1

111. Murein D,D-carboxypeptidase (murein5p3p) (periplasm), EC 3.4.16.4
   H2O + Two linked disacharide pentapeptide and tripeptide murein units (uncrosslinked, middle of chain) → D-Alanine + Two linked disacharide tetrapeptide and tripeptide murein units (uncrosslinked, middle of chain)  (extracellular space)
   Genes: WP_011841606.1

112. Myo-inositol 1-phosphatase, EC 3.1.3.25
   H2O + 1D-myo-Inositol 1-phosphate → Myo-Inositol + Phosphate  (cytosol)
   Genes: WP_002719321.1 or WP_009562510.1 or WP_011840414.1 or WP_011841585.1

113. Undecaprenyl-diphosphatase
   H2O + Undecaprenyl diphosphate → H+ + Phosphate + Undecaprenyl phosphate  (cytosol)
   Genes: WP_002721584.1 or WP_011841224.1

114. Undecaprenol-phosphate galactosephosphotransferase
   2 H+ + Undecaprenyl phosphate + UDPgalactose → UMP + Undecaprenyl diphosphate galactose  (cytosol)

115. GDP-mannose phyrophosphatase, EC 3.6.1.21
   GDP-D-mannose + H2O → GMP + 2 H+ + D-Mannose 1-phosphate  (cytosol)

116. Mannose-1-phosphate guanylyltransferase (GDP), EC 2.7.7.22
   GDP + H+ + D-Mannose 1-phosphate → GDP-D-mannose + Phosphate  (cytosol)
   Genes: WP_011841705.1

Genes: WP_002719864.1, WP_011842740.1, WP_002721432.1, WP_011840574.1, WP_011840755.1, WP_011840816.1, WP_011840817.1, WP_011840909.1, WP_011841003.1, WP_011842739.1, WP_011337244.1, WP_002719509.1, WP_011339104.1, WP_009564552.1, WP_011842442.1, WP_011840844.1, WP_002722266.1, WP_002724812.1, WP_009563200.1, WP_002719654.1, WP_011841121.1, WP_011841705.1, WP_011841606.1, WP_002719321.1, WP_009562510.1, WP_011840414.1, WP_011841585.1, WP_002719256.1, WP_011840403.1, WP_002720166.1, WP_011840032.1, WP_011840031.1, WP_002721663.1, WP_002724808.1, WP_011840035.1, WP_011841491.1, WP_011840596.1, WP_011841569.1, WP_011840601.1, WP_011840598.1, WP_011840602.1, WP_011840603.1, WP_002721584.1, WP_011841224.1, WP_002720833.1, WP_011840597.1